Path2Models BMID000000141267: Pyrimidine metabolism
Organism: Hydrogenobacter thermophilus (strain DSM 6534 / IAM 12695 / TK-6)
54 reactions and 53 genes.
The model assigns no subsystems; reactions are grouped by the KEGG pathway of their KEGG reaction, so a group may be only a fragment of its pathway. Arrows are two-way because the pipeline did not curate directions.

1. ATP:UMP phosphotransferase (MNXR56029_i), EC 2.7.4.14, 2.7.4.22, 2.7.4.25, 2.7.4.4
   UDP + ADP <-> ATP + UMP(2-)  (intracellular)
   Genes: HTH_0692 or HTH_0791 or MetaCyc_GC72_1927_MONOMER

2. Uridine 5'-monophosphate phosphohydrolase (MNXR3875_i), EC 3.1.3.1, 3.1.3.2, 3.1.3.25, 3.1.3.31, 3.1.3.5, 3.1.4.16
   H2O + UMP(2-) <-> uridine + phosphate  (intracellular)
   Genes: HTH_0785

3. ATP:uridine 5'-phosphotransferase (MNXR5306_i), EC 2.7.1.48
   H(+) + ADP + UMP(2-) <-> uridine + ATP  (intracellular)

4. Cytidine aminohydrolase (MNXR1374_i), EC 3.5.4.5
   H(+) + H2O + cytidine <-> NH4(+) + uridine  (intracellular)

5. CTP aminohydrolase (MNXR1476_i), EC 3.5.4.13
   H(+) + H2O + CTP(3-) <-> UTP (3-) + NH4(+)  (intracellular)
   Genes: HTH_0959

6. UTP:ammonia ligase (ADP-forming) (MNXR1317_i), EC 6.3.4.2
   2 H(+) + CTP(3-) + ADP + phosphate <-> UTP (3-) + NH4(+) + ATP  (intracellular)
   Genes: HTH_1455

7. dCTP aminohydrolase (MNXR1475_i), EC 3.5.4.13, 3.5.4.14
   H(+) + H2O + dCTP(3-) <-> NH4(+) + dUTP(3-)  (intracellular)
   Genes: HTH_0959 or MetaCyc_GC72_790_MONOMER

8. 2'-Deoxyuridine 5'-triphosphate:oxydized-thioredoxin 2'-oxidoreductase (MNXR4651_i), EC 1.17.4.2
   thioredoxin disulfide + H2O + dUTP(3-) <-> UTP (3-) + thioredoxin  (intracellular)
   Genes: HTH_0211

9. 2'-Deoxyuridine 5'-diphosphate:oxidized-thioredoxin 2'-oxidoreductase (MNXR55892_i), EC 1.17.4.1
   thioredoxin + UDP <-> thioredoxin disulfide + H2O + dUDP  (intracellular)
   Genes: HTH_0024 or HTH_0025

10. ATP:dUDP phosphotransferase (MNXR55763_i), EC 2.7.4.6
   H(+) + ATP + dUDP <-> dUTP(3-) + ADP  (intracellular)
   Genes: HTH_0066 or MetaCyc_GC72_1778_MONOMER

11. dUTP nucleotidohydrolase (MNXR1816_i), EC 3.6.1.19, 3.6.1.23
   H2O + dUTP(3-) <-> H(+) + diphosphate(3-) + dUMP  (intracellular)
   Genes: HTH_1175 or HTH_1872 or MetaCyc_GC72_1478_MONOMER

12. 5,10-methylenetetrahydrofolate,NADPH:dUMP C-methyltransferase (MNXR16754_i), EC 2.1.1.148
   H(+) + (6R)-5,10-methylenetetrahydrofolate + dUMP + NADPH <-> dTMP + NADP(+) + (6S)-5,6,7,8-tetrahydrofolate  (intracellular)
   Genes: HTH_1369

13. ATP:dTMP phosphotransferase (MNXR55303_i), EC 2.7.4.12, 2.7.4.9
   dTDP + ADP <-> dTMP + ATP  (intracellular)
   Genes: HTH_1672 or MetaCyc_GC72_2101_MONOMER

14. Thymidylate 5'-phosphohydrolase (MNXR3878_i), EC 3.1.3.35, 3.1.3.5
   H2O + dTMP <-> thymidine + phosphate  (intracellular)
   Genes: HTH_0785

15. thymidine:phosphate deoxy-alpha-D-ribosyltransferase (MNXR5093_i), EC 2.4.2.2, 2.4.2.4
   thymidine + phosphate <-> thymine + 2-deoxy-alpha-D-ribose 1-phosphate(2-)  (intracellular)

16. deoxyuridine:orthophosphate 2-deoxy-D-ribosyltransferase (MNXR1813_i), EC 2.4.2.1, 2.4.2.2, 2.4.2.23, 2.4.2.4
   2'-deoxyuridine + phosphate <-> uracil + 2-deoxy-alpha-D-ribose 1-phosphate(2-)  (intracellular)

17. UMP:diphosphate phospho-alpha-D-ribosyltransferase (MNXR56037_i), EC 2.4.2.9
   uracil + 5-phosphoribosyl diphosphate <-> diphosphate(3-) + UMP(2-)  (intracellular)

18. Orotidine-5'-phosphate:diphosphate phospho-alpha-D-ribosyl-transferase (MNXR55810_i), EC 2.4.2.10
   orotate + 5-phosphoribosyl diphosphate <-> diphosphate(3-) + orotidine 5'-phosphate(3-)  (intracellular)
   Genes: HTH_0689 or MetaCyc_GC72_655_MONOMER

19. orotidine-5'-phosphate carboxy-lyase (UMP-forming) (MNXR3967_i), EC 4.1.1.23
   H(+) + orotidine 5'-phosphate(3-) <-> CO(2) + UMP(2-)  (intracellular)
   Genes: HTH_0873 or MetaCyc_GC72_1925_MONOMER

20. Uridine triphosphate pyrophosphohydrolase (MNXR3903_i), EC 3.1.3.31, 3.1.4.1, 3.6.1.19, 3.6.1.23, 3.6.1.8, 3.6.1.9
   H(+) + diphosphate(3-) + UMP(2-) <-> UTP (3-) + H2O  (intracellular)
   Genes: HTH_1872

21. UTP:RNA uridylyltransferase (MNXR59158_i), EC 2.7.7.48, 2.7.7.52, 2.7.7.6
   diphosphate(3-) + A 3'-phosphopolynucleotide <-> UTP (3-) + A 3'-phosphopolynucleotide  (intracellular)
   Genes: HTH_0730 or HTH_0857 or HTH_0858 or HTH_0997

22. polyribonucleotide:phosphate uridylyltransferase (MNXR59153_i), EC 2.7.7.8
   UDP + A 3'-phosphopolynucleotide <-> A 3'-phosphopolynucleotide + phosphate  (intracellular)
   Genes: HTH_1176

23. CTP:RNA cytidylyltransferase (DNA-directed) (MNXR59157_i), EC 2.7.7.48, 2.7.7.6
   A 3'-phosphopolynucleotide + CTP(3-) <-> diphosphate(3-) + A 3'-phosphopolynucleotide  (intracellular)
   Genes: HTH_0730 or HTH_0857 or HTH_0858 or HTH_0997

24. polyribonucleotide:phosphate cytidylyltransferase (MNXR59155_i), EC 2.7.7.8
   CDP + A 3'-phosphopolynucleotide <-> A 3'-phosphopolynucleotide + phosphate  (intracellular)
   Genes: HTH_1176

25. Deoxycytidine triphosphate:DNA deoxynucleotidyltransferase (DNA-directed) (MNXR14584_i), EC 2.7.7.7
   diphosphate(3-) + DNA <-> dCTP(3-) + DNA  (intracellular)
   Genes: HTH_0377 or HTH_0431 or HTH_0569 or HTH_0796 or HTH_1559 or HTH_1821 or HTH_1837 or HTH_1868 or HTH_1894

26. 2'-Deoxyuridine 5'-triphosphate:oxydized-thioredoxin 2'-oxidoreductase (MNXR4649_i), EC 1.17.4.2
   thioredoxin + CTP(3-) <-> thioredoxin disulfide + H2O + dCTP(3-)  (intracellular)
   Genes: HTH_0211

27. ATP:dCDP phosphotransferase (MNXR55764_i), EC 2.7.4.6
   H(+) + ATP + dCDP <-> dCTP(3-) + ADP  (intracellular)
   Genes: HTH_0066 or MetaCyc_GC72_1778_MONOMER

28. NADPH:oxidized-thioredoxin oxidoreductase (MNXR5117_i), EC 1.6.4.5, 1.8.1.9
   H(+) + thioredoxin disulfide + NADPH <-> thioredoxin + NADP(+)  (intracellular)
   Genes: HTH_0224 or HTH_1846 or MetaCyc_GC72_2124_MONOMER or MetaCyc_GC72_2125_MONOMER or MetaCyc_GC72_2126_MONOMER

29. 2'-Deoxycytidine diphosphate:oxidized-thioredoxin 2'-oxidoreductase (MNXR55890_i), EC 1.17.4.1
   thioredoxin + CDP <-> thioredoxin disulfide + H2O + dCDP  (intracellular)
   Genes: HTH_0024 or HTH_0025

30. ATP:dCMP phosphotransferase (MNXR55188_i), EC 2.7.4.14, 2.7.4.25, 2.7.4.-
   dCDP + ADP <-> dCMP(2-) + ATP  (intracellular)
   Genes: HTH_0791 or MetaCyc_GC72_1414_MONOMER

31. 2'-Deoxycytidine 5'-monophosphate phosphohydrolase (MNXR3876_i), EC 3.1.3.-, 3.1.3.5
   H2O + dCMP(2-) <-> 2'-deoxycytidine + phosphate  (intracellular)
   Genes: HTH_0785

32. Deoxycytidine aminohydrolase (MNXR1478_i), EC 3.5.4.14, 3.5.4.5
   H(+) + H2O + 2'-deoxycytidine <-> NH4(+) + 2'-deoxyuridine  (intracellular)

33. dCDP nucleotidohydrolase (MNXR55753_i), EC 3.6.1.12, 3.6.1.15, 3.6.1.19, 3.6.1.6, 3.6.1.9
   H2O + dCDP <-> H(+) + dCMP(2-) + phosphate  (intracellular)
   Genes: HTH_0791

34. deoxythymidine triphosphate:DNA deoxynucleotidyltransferase (DNA-directed) (MNXR14585_i), EC 2.7.7.7
   diphosphate(3-) + DNA <-> dTTP(3-) + DNA  (intracellular)
   Genes: HTH_0377 or HTH_0431 or HTH_0569 or HTH_0796 or HTH_1559 or HTH_1821 or HTH_1837 or HTH_1868 or HTH_1894

35. ATP:dTDP phosphotransferase (MNXR55761_i), EC 2.7.4.6
   H(+) + dTDP + ATP <-> dTTP(3-) + ADP  (intracellular)
   Genes: HTH_0066 or MetaCyc_GC72_1778_MONOMER

36. ATP:UDP phosphotransferase (MNXR55759_i), EC 2.7.4.6
   H(+) + UDP + ATP <-> UTP (3-) + ADP  (intracellular)
   Genes: HTH_0066 or MetaCyc_GC72_1778_MONOMER

37. UTP:L-glutamine amido-ligase (ADP-forming) (MNXR32700_i), EC 6.3.4.2
   2 H(+) + CTP(3-) + ADP + L-glutamate + phosphate <-> UTP (3-) + H2O + ATP + L-glutamine zwitterion  (intracellular)
   Genes: HTH_1455 or MetaCyc_GC72_1926_MONOMER

38. hydrogen-carbonate:L-glutamine amido-ligase (ADP-forming, carbamate-phosphorylating) (MNXR33037_i), EC 6.3.5.5
   H2O + 2 ATP + L-glutamine zwitterion + bicarbonate <-> 2 H(+) + carbamoyl phosphate(2-) + 2 ADP + L-glutamate + phosphate  (intracellular)
   Genes: HTH_0823 or HTH_1252 or HTH_1256 or MetaCyc_GC72_1386_MONOMER

39. carbamoyl-phosphate:L-aspartate carbamoyltransferase (MNXR856_i), EC 2.1.3.2
   H(+) + N-carbamoyl-L-aspartate(2-) + phosphate <-> carbamoyl phosphate(2-) + L-aspartate(1-)  (intracellular)
   Genes: HTH_1751 or MetaCyc_GC72_1237_MONOMER

40. UTP phosphohydrolase (MNXR55756_i), EC 3.1.3.31, 3.1.3.8, 3.6.1.15, 3.6.1.28, 3.6.1.3, 3.6.1.39, 3.6.1.5, 3.6.1.6, 3.6.1.9, 3.6.3.44, 3.6.4.1, 3.6.4.12, 3.6.4.13, 3.6.4.2, 3.6.4.8, 3.6.4.9
   H(+) + H(+) + UDP + phosphate <-> UTP (3-) + H2O  (intracellular)

41. UDP phosphohydrolase (MNXR55754_i), EC 3.1.3.31, 3.6.1.15, 3.6.1.22, 3.6.1.42, 3.6.1.5, 3.6.1.6, 3.6.1.9, 3.6.4.9
   UDP + H2O <-> H(+) + UMP(2-) + phosphate  (intracellular)

42. ATP:thymidine 5'-phosphotransferase (MNXR5091_i), EC 2.7.1.21
   H(+) + dTMP + ADP <-> ATP + thymidine  (intracellular)

43. 5,10-Methylenetetrahydrofolate:dUMP C-methyltransferase (MNXR5095_i), EC 2.1.1.45
   (6R)-5,10-methylenetetrahydrofolate + dUMP <-> dTMP + dihydrofolate(2-)  (intracellular)
   Genes: MetaCyc_GC72_2095_MONOMER

44. ATP:dUMP phosphotransferase (MNXR56041_i), EC 2.7.4.14, 2.7.4.22, 2.7.4.25, 2.7.4.4, 2.7.4.9, 2.7.4.-
   dUDP + ADP <-> dUMP + ATP  (intracellular)
   Genes: HTH_1672

45. (S)-dihydroorotate:fumarate oxidoreductase (MNXR9364_i), EC 1.3.98.1
   orotate + succinate(2-) <-> (S)-dihydroorotate + fumarate(2-)  (intracellular)
   Genes: HTH_0418

46. (S)-dihydroorotate amidohydrolase (MNXR1576_i), EC 3.5.2.3
   H2O + (S)-dihydroorotate <-> H(+) + N-carbamoyl-L-aspartate(2-)  (intracellular)
   Genes: HTH_0663 or MetaCyc_GC72_1923_MONOMER

47. (S)-dihydroorotate:quinone oxidoreductase (MNXR59294_i), EC 1.3.5.2
   orotate + a quinol <-> a quinone + (S)-dihydroorotate  (intracellular)
   Genes: HTH_0418

48. (S)-dihydroorotate:NAD+ oxidoreductase (MNXR5700_i), EC 1.3.1.14, 1.3.3.2, 1.3.99.11
   H(+) + NADH(2-) + orotate <-> (S)-dihydroorotate + NAD(+)  (intracellular)
   Genes: HTH_0418

49. Cytidine-5'-monophosphate phosphohydrolase (MNXR3877_i), EC 3.1.3.1, 3.1.3.2, 3.1.3.5
   H2O + CMP <-> cytidine + phosphate  (intracellular)
   Genes: HTH_0785

50. ATP:cytidine 5'-phosphotransferase (MNXR1376_i), EC 2.7.1.-, 2.7.1.48, 2.7.1.76
   H(+) + CMP + ADP <-> ATP + cytidine  (intracellular)

51. ATP:CDP phosphotransferase (MNXR55760_i), EC 2.7.4.3, 2.7.4.6
   H(+) + CDP + ATP <-> CTP(3-) + ADP  (intracellular)
   Genes: HTH_0066 or MetaCyc_GC72_1778_MONOMER

52. CTP phosphohydrolase (MNXR55788_i), EC 3.1.3.2, 3.1.3.8, 3.1.4.16, 3.1.4.37, 3.6.1.15, 3.6.1.28, 3.6.1.3, 3.6.1.5, 3.6.1.6, 3.6.1.9, 3.6.3.44, 3.6.4.1, 3.6.4.12, 3.6.4.13, 3.6.4.2, 3.6.4.8, 3.6.4.9
   H2O + CTP(3-) <-> H(+) + CDP + phosphate  (intracellular)

53. ATP:CMP phosphotransferase (MNXR55182_i), EC 2.7.4.14, 2.7.4.25, 2.7.4.3
   CDP + ADP <-> ATP + CMP  (intracellular)
   Genes: HTH_0791 or MetaCyc_GC72_1414_MONOMER

54. CDP phosphohydrolase (MNXR59079_i), EC 3.1.3.2, 3.1.3.31, 3.1.4.16, 3.1.4.37, 3.6.1.15, 3.6.1.5, 3.6.1.6, 3.6.1.9, 3.6.4.9
   H2O + CDP <-> H(+) + CMP + phosphate  (intracellular)

Genes: HTH_0024, HTH_0025, HTH_0692, HTH_0791, MetaCyc_GC72_1927_MONOMER, HTH_1369, HTH_0823, HTH_1252, HTH_1256, MetaCyc_GC72_1386_MONOMER, HTH_1751, MetaCyc_GC72_1237_MONOMER, HTH_0663, MetaCyc_GC72_1923_MONOMER, HTH_0418, HTH_0689, MetaCyc_GC72_655_MONOMER, HTH_1176, HTH_0730, HTH_0857, HTH_0858, HTH_0997, HTH_0066, MetaCyc_GC72_1778_MONOMER, HTH_0959, HTH_1455, MetaCyc_GC72_1926_MONOMER, HTH_0785, MetaCyc_GC72_1414_MONOMER, HTH_0224, HTH_1846, MetaCyc_GC72_2124_MONOMER, MetaCyc_GC72_2125_MONOMER, MetaCyc_GC72_2126_MONOMER, HTH_0211, MetaCyc_GC72_790_MONOMER, HTH_0377, HTH_0431, HTH_0569, HTH_0796, HTH_1559, HTH_1821, HTH_1837, HTH_1868, HTH_1894, HTH_1175, HTH_1872, MetaCyc_GC72_1478_MONOMER, HTH_1672, MetaCyc_GC72_2101_MONOMER, HTH_0873, MetaCyc_GC72_1925_MONOMER, MetaCyc_GC72_2095_MONOMER